Propanoate metabolism in Escherichia coli DEC12A
Subsystem of AGORA2 Escherichia coli DEC12A, a genome-scale metabolic model of Escherichia coli DEC12A, version 2.01. It holds 17 reactions and 33 genes.

reaction | equation | compartment | EC | gene rule | PMID
2-Hydroxybutyrate:NAD+ Oxidoreductase | 2-Hydroxybutyrate + NAD+ <-> 2-Oxobutanoate + H+ + NADH | cytosol | 1.1.1.27 | BE86_RS05580 | -
2-Oxobutanoate formate lyase | 2-Oxobutanoate + CoA -> Formate + Propanoyl-CoA | cytosol | 2.3.1.54 | (BE86_RS19835 or BE86_RS07965 or BE86_RS03785 or BE86_RS20230) or BE86_RS07965 | -
2-Methylcitrate Synthase | H2O + Oxaloacetate + Propanoyl-CoA -> 2-methylcitrate(3-) + CoA + H+ | cytosol | 2.3.3.5 | (BE86_RS22655 or WP_001285908.1) or BE86_RS03425 | -
2-methylcitrate dehydratase | 2-methylcitrate(3-) -> (Z)-but-2-ene-1,2,3-tricarboxylate + H2O | cytosol | 4.2.1.79 | WP_001275855.1 or BE86_RS22650 | -
2-methylisocitrate dehydratase | (Z)-but-2-ene-1,2,3-tricarboxylate + H2O -> (2S,3R)-3-hydroxybutane-1,2,3-tricarboxylate | cytosol | 4.2.1.99 | - | -
methylisocitrate lyase | (2S,3R)-3-hydroxybutane-1,2,3-tricarboxylate <-> Pyruvate + Succinate | cytosol | 4.1.3.30 | BE86_RS22660 or WP_000052205.1 | -
Malonyl CoA pyruvate carboxytransferase | Malonyl-CoA + Pyruvate <-> Acetyl-CoA + Oxaloacetate | cytosol | - | BE86_RS01825 | -
S 2 Methyl 3 oxopropanoyl CoA pyruvate carboxyltransferase | (S)-methylmalonyl-CoA(5-) + Pyruvate <-> Oxaloacetate + Propanoyl-CoA | cytosol | - | BE86_RS01825 | -
Propanoyl-CoA:acetyl-CoA C-acyltransferase | choloyl-CoA(4-) + Propanoyl-CoA <-> 3alpha,7alpha,12alpha-trihydroxy-24-oxo-5beta-cholestan-26-oyl-CoA(4-) + CoA | cytosol | - | WP_001342766.1 or BE86_RS22610 | -
Phosphate acetyltransferase | phosphate + Propanoyl-CoA -> CoA + Propanoyl phosphate | cytosol | 2.3.1.8 | BE86_RS12205 or WP_000086722.1 or WP_000582985.1 | -
Propionate kinase | ADP + Propanoyl phosphate <-> ATP + Propionate | cytosol | 2.7.2.1 | (BE86_RS07960 or WP_000095707.1 or BE86_RS12210) or (WP_001297162.1 or BE86_RS07960) or (BE86_RS07960 or WP_001297162.1) | -
Acetate Coenzyme A Ligase (ADP-Forming) | ATP + CoA + Propionate -> ADP + phosphate + Propanoyl-CoA | cytosol | 6.2.1.13 | (BE86_RS02860 or WP_000078239.1) and BE86_RS22645 | -
Acetyl Coenzyme A Synthase (Propionate) | ATP + CoA + Propionate -> AMP + Propanoyl-CoA + Diphosphate | cytosol | 6.2.1.17 | BE86_RS22645 | -
3-Hydroxypropionate Dehydrogenase | 3-hydroxypropionate + NAD+ <-> H+ + 3-oxopropanoate + NADH | cytosol | 1.1.1.59 | BE86_RS16615 | -
3-Oxopropanoate:NADP+ oxidoreductase (decarboxylating, CoA-acetylating) | CoA + 3-oxopropanoate + NADP+ <-> H+ + Malonyl-CoA + NADPH | cytosol | - | WP_001289165.1 or BE86_RS06500 or WP_000799956.1 | -
Acetoacetyl Coenzyme A:Acetate Coa-Transferase | Acetoacetate + ATP + CoA -> Acetoacetyl-CoA + AMP + Diphosphate | cytosol | 6.2.1.16 | unknown gene and (BE86_RS15415 or WP_001295492.1) | -
Methylmalonyl-CoA mutase | Succinyl-CoA <-> (R)-methylmalonyl-CoA(5-) | cytosol | 5.4.99.2 | WP_000073248.1 or BE86_RS09265 | -

Genes: BE86_RS05580, BE86_RS16615, BE86_RS15415, WP_001295492.1, BE86_RS02860, WP_000078239.1, BE86_RS22645, BE86_RS01825, WP_001275855.1, BE86_RS22650, BE86_RS22660, WP_000052205.1, BE86_RS22655, WP_001285908.1, BE86_RS03425, WP_000073248.1, BE86_RS09265, WP_001289165.1, BE86_RS06500, WP_000799956.1, BE86_RS19835, BE86_RS07965, BE86_RS03785, BE86_RS20230, BE86_RS07960, WP_000095707.1, BE86_RS12210, WP_001297162.1, WP_001342766.1, BE86_RS22610, BE86_RS12205, WP_000086722.1, WP_000582985.1